Pyrimidine synthesis in Enterococcus faecalis ERV81
Subsystem of AGORA2 Enterococcus faecalis ERV81, a genome-scale metabolic model of Enterococcus faecalis ERV81, version 2.01. It holds 22 reactions and 19 genes.

1. Carbamoyl-Phosphate Synthase (Glutamine-Hydrolysing) (CBPS), EC 6.3.5.5
   2 ATP + L-glutamine + H2O + Bicarbonate => 2 ADP + Carbamoyl phosphate + L-glutamate + 2 H+ + phosphate  (cytosol)
   Genes: 1134798.3.2684_4.peg or 1134798.3.2685_1.peg

2. aspartate carbamoyltransferase (ASPCT), EC 2.1.3.2
   L-aspartate + Carbamoyl phosphate => N-Carbamoyl-L-aspartate + H+ + phosphate  (cytosol)
   Genes: 1134798.3.2682_5.peg

3. Dihydroorotase (DHORTS), EC 3.5.2.3
   (S)-dihydroorotate + H2O <=> N-Carbamoyl-L-aspartate + H+  (cytosol)
   Genes: 1134798.3.2683_6.peg

4. CTP Synthase (Glutamine) (CTPS2), EC 6.3.4.2
   ATP + L-glutamine + H2O + UTP => ADP + CTP + L-glutamate + 2 H+ + phosphate  (cytosol)
   Genes: 1134798.3.1154_19.peg

5. Fumarate dependent DHORD (DHORDfum), EC 1.3.98.1
   (S)-dihydroorotate + Fumarate => Orotate + Succinate  (cytosol)
   Genes: 1134798.3.1970_8.peg or 1134798.3.935_9.peg

6. Orotidine-5-phosphate pyrophosphate phosphoribosyltransferase (OROTPT), EC 2.4.2.10
   Orotate + 5-Phospho-alpha-D-ribose 1-diphosphate => Orotidine 5-phosphate + Diphosphate  (cytosol)
   Genes: 1134798.3.2689_13.peg

7. Orotidine-5-Phosphate Decarboxylase (OMPDC), EC 4.1.1.23
   H+ + Orotidine 5-phosphate => CO2 + UMP  (cytosol)
   Genes: 1134798.3.2688_14.peg

8. Uridine Kinase (ATP:Uridine) (URIK1), EC 2.7.1.213, 2.7.1.48
   ATP + Uridine => ADP + H+ + UMP  (cytosol)
   Genes: HMPREF1341_RS16195 or WP_002355702.1

9. cytidine kinase (dCTP:Cytidine) (URIK10), EC 2.7.1.48
   Cytidine + dCTP => CMP + dCDP + H+  (cytosol)
   Genes: HMPREF1341_RS16195

10. cytidine kinase (dUTP:Cytidine) (URIK11), EC 2.7.1.48
   Cytidine + dUTP => CMP + dUDP + H+  (cytosol)
   Genes: HMPREF1341_RS16195

11. cytidine kinase (dATP:Cytidine) (URIK12), EC 2.7.1.48
   Cytidine + dATP => CMP + dADP + H+  (cytosol)
   Genes: HMPREF1341_RS16195

12. cytidine kinase (dGTP:Cytidine) (URIK13), EC 2.7.1.48
   Cytidine + dGTP => CMP + dGDP + H+  (cytosol)
   Genes: HMPREF1341_RS16195

13. cytidine kinase (dTTP:Cytidine) (URIK14), EC 2.7.1.48
   Cytidine + dTTP => CMP + dTDP + H+  (cytosol)
   Genes: HMPREF1341_RS16195

14. uridine kinase (GTP:Uridine) (URIK2), EC 2.7.1.48
   GTP + Uridine => GDP + H+ + UMP  (cytosol)
   Genes: HMPREF1341_RS16195 or WP_002355702.1

15. uridine kinase (ITP:Uridine) (URIK3), EC 2.7.1.48
   ITP(3-) + Uridine => H+ + IDP(3-) + UMP  (cytosol)
   Genes: HMPREF1341_RS16195 or WP_002355702.1

16. uridine kinase (UTP:Uridine) (URIK4), EC 2.7.1.48
   Uridine + UTP => H+ + UDP + UMP  (cytosol)
   Genes: HMPREF1341_RS16195

17. uridine kinase (dCTP:Uridine) (URIK5), EC 2.7.1.48
   dCTP + Uridine => dCDP + H+ + UMP  (cytosol)
   Genes: HMPREF1341_RS16195

18. uridine kinase (dUTP:Uridine) (URIK6), EC 2.7.1.48
   dUTP + Uridine => dUDP + H+ + UMP  (cytosol)
   Genes: HMPREF1341_RS16195

19. uridine kinase (dATP:Uridine) (URIK7), EC 2.7.1.48
   dATP + Uridine => dADP + H+ + UMP  (cytosol)
   Genes: HMPREF1341_RS16195

20. uridine kinase (dGTP:Uridine) (URIK8), EC 2.7.1.48
   dGTP + Uridine => dGDP + H+ + UMP  (cytosol)
   Genes: HMPREF1341_RS16195

21. uridine kinase (dTTP:Uridine) (URIK9), EC 2.7.1.48
   dTTP + Uridine => dTDP + H+ + UMP  (cytosol)
   Genes: HMPREF1341_RS16195

22. yUMP synthetase (YUMPS), EC 4.2.1.70
   alpha-D-Ribose 5-phosphate + uracil <=> H2O + Pseudouridine 5-phosphate  (cytosol)
   Genes: (HMPREF1341_RS15455 and (HMPREF1341_RS16855 or WP_010715458.1 or HMPREF1341_RS10330)) or ((HMPREF1341_RS18590 or WP_002357624.1) and unknown gene and HMPREF1341_RS07115 and unknown gene and HMPREF1341_RS17725 and unknown gene)

Genes: 1134798.3.2682_5.peg, 1134798.3.2684_4.peg, 1134798.3.2685_1.peg, 1134798.3.1154_19.peg, 1134798.3.1970_8.peg, 1134798.3.935_9.peg, 1134798.3.2683_6.peg, 1134798.3.2688_14.peg, 1134798.3.2689_13.peg, HMPREF1341_RS16195, WP_002355702.1, HMPREF1341_RS15455, HMPREF1341_RS16855, WP_010715458.1, HMPREF1341_RS10330, HMPREF1341_RS18590, WP_002357624.1, HMPREF1341_RS07115, HMPREF1341_RS17725